IMP synthesis in Arabidopsis thaliana
Subsystem of Arabidopsis_CoreModel (ankueken/SCC), a genome-scale metabolic model of Arabidopsis thaliana. It holds 30 reactions and 12 genes.

reaction | equation | compartment | EC | gene rule | PMID
ATase_h_k1: ATase_k1 | H2O, water [chloroplast] + 5-Phosphoribosyl 1-pyrophosphate [chloroplast] + Glutamine [chloroplast] + Enzyme_GPR_133 => Enzyme_GPR_133_complex | several | 2.4.2.14 | ASE1 or ASE2 or ASE3 | -
ATase_h_k1_rev: ATase_k1 | Enzyme_GPR_133_complex => H2O, water [chloroplast] + 5-Phosphoribosyl 1-pyrophosphate [chloroplast] + Glutamine [chloroplast] + Enzyme_GPR_133 | several | 2.4.2.14 | ASE1 or ASE2 or ASE3 | -
FGAMS_h_k1: FGAM synthase_k1 | H2O, water [chloroplast] + ATP [chloroplast] + Glutamine [chloroplast] + 5-Phospho-D-ribosyl-N-formylglycineamide [chloroplast] + Enzyme_GPR_124 => Enzyme_GPR_124_complex | several | 6.3.5.3 | PUR4 | -
FGAMS_h_k1_rev: FGAM synthase_k1 | Enzyme_GPR_124_complex => H2O, water [chloroplast] + ATP [chloroplast] + Glutamine [chloroplast] + 5-Phospho-D-ribosyl-N-formylglycineamide [chloroplast] + Enzyme_GPR_124 | several | 6.3.5.3 | PUR4 | -
FGAMS_h_k2: FGAM synthase_k2 | Enzyme_GPR_124_complex => 2 H+, proton [chloroplast] + ADP [chloroplast] + Orthophosphate [chloroplast] + Glutamate [chloroplast] + 5-Phospho-D-ribosyl-N-formylglycineamidine [chloroplast] + Enzyme_GPR_124 | several | 6.3.5.3 | PUR4 | -
FGAMCL_h_k1: FGAM cyclo-ligase_k1 | ATP [chloroplast] + 5-Phospho-D-ribosyl-N-formylglycineamidine [chloroplast] + Enzyme_GPR_188 => Enzyme_GPR_188_complex | several | 6.3.3.1 | PUR5 | -
FGAMCL_h_k1_rev: FGAM cyclo-ligase_k1 | Enzyme_GPR_188_complex => ATP [chloroplast] + 5-Phospho-D-ribosyl-N-formylglycineamidine [chloroplast] + Enzyme_GPR_188 | several | 6.3.3.1 | PUR5 | -
FGAMCL_h_k2: FGAM cyclo-ligase_k2 | Enzyme_GPR_188_complex => H+, proton [chloroplast] + ADP [chloroplast] + Orthophosphate [chloroplast] + 5-Aminoimidazole ribonucleotide [chloroplast] + Enzyme_GPR_188 | several | 6.3.3.1 | PUR5 | -
AIRC_h_k1: AIR carboxylase_k1 | CO2, carbon dioxide [chloroplast] + 5-Aminoimidazole ribonucleotide [chloroplast] + Enzyme_GPR_150 => Enzyme_GPR_150_complex | several | 4.1.1.21 | AT2G37690 | -
AIRC_h_k1_rev: AIR carboxylase_k1 | Enzyme_GPR_150_complex => CO2, carbon dioxide [chloroplast] + 5-Aminoimidazole ribonucleotide [chloroplast] + Enzyme_GPR_150 | several | 4.1.1.21 | AT2G37690 | -
AIRC_h_k2: AIR carboxylase_k2 | Enzyme_GPR_150_complex => H+, proton [chloroplast] + 4-Carboxyaminoimidazole ribonucleotide [chloroplast] + Enzyme_GPR_150 | several | 4.1.1.21 | AT2G37690 | -
SAICARS_h_k1: SAICAR synthase_k1 | ATP [chloroplast] + Aspartate [chloroplast] + 4-Carboxyaminoimidazole ribonucleotide [chloroplast] + Enzyme_GPR_172 => Enzyme_GPR_172_complex | several | 6.3.2.6 | PUR7 | -
SAICARS_h_k1_rev: SAICAR synthase_k1 | Enzyme_GPR_172_complex => ATP [chloroplast] + Aspartate [chloroplast] + 4-Carboxyaminoimidazole ribonucleotide [chloroplast] + Enzyme_GPR_172 | several | 6.3.2.6 | PUR7 | -
SAICARS_h_k2: SAICAR synthase_k2 | Enzyme_GPR_172_complex => H+, proton [chloroplast] + ADP [chloroplast] + Orthophosphate [chloroplast] + 1-(5-Phosphoribosyl)-4-(N-succino-carboxamide)-5-aminoimidazole [chloroplast] + Enzyme_GPR_172 | several | 6.3.2.6 | PUR7 | -
DCAMPL1_h_k1: Adenylo-SCA lyase_k1 | H+, proton [chloroplast] + 1-(5-Phosphoribosyl)-4-(N-succino-carboxamide)-5-aminoimidazole [chloroplast] + Enzyme_GPR_197 => Enzyme_GPR_197_complex | several | 4.3.2.2 | AT4G18440 or AT1G36280 | -
DCAMPL1_h_k1_rev: Adenylo-SCA lyase_k1 | Enzyme_GPR_197_complex => H+, proton [chloroplast] + 1-(5-Phosphoribosyl)-4-(N-succino-carboxamide)-5-aminoimidazole [chloroplast] + Enzyme_GPR_197 | several | 4.3.2.2 | AT4G18440 or AT1G36280 | -
DCAMPL1_h_k2: Adenylo-SCA lyase_k2 | Enzyme_GPR_197_complex => Fumarate [chloroplast] + 5-Amino-1-(5-Phospho-D-ribosyl)imidazole-4-carboxamide [chloroplast] + Enzyme_GPR_197 | several | 4.3.2.2 | AT4G18440 or AT1G36280 | -
AICARFT_h_k1: AICAR formyltransferase_k1 | 10-Formyltetrahydrofolate [chloroplast] + 5-Amino-1-(5-Phospho-D-ribosyl)imidazole-4-carboxamide [chloroplast] + Enzyme_GPR_144 => Enzyme_GPR_144_complex | several | 2.1.2.3 | AT2G35040 | -
AICARFT_h_k1_rev: AICAR formyltransferase_k1 | Enzyme_GPR_144_complex => 10-Formyltetrahydrofolate [chloroplast] + 5-Amino-1-(5-Phospho-D-ribosyl)imidazole-4-carboxamide [chloroplast] + Enzyme_GPR_144 | several | 2.1.2.3 | AT2G35040 | -
IMPCH_h_k1: IMP cyclohydrolase_k1 | 5-phosphoribosyl-5-formamido-4-imidazole carboxamide [chloroplast] + Enzyme_GPR_144 => Enzyme_GPR_144_complex | several | 3.5.4.10 | AT2G35040 | -
AICARFT_h_k2: AICAR formyltransferase_k2 | Enzyme_GPR_144_complex => 2 H+, proton [chloroplast] + 5,6,7,8-Tetrahydrofolate [chloroplast] + 5-phosphoribosyl-5-formamido-4-imidazole carboxamide [chloroplast] + Enzyme_GPR_144 | several | 2.1.2.3 | AT2G35040 | -
IMPCH_h_k1_rev: IMP cyclohydrolase_k1 | Enzyme_GPR_144_complex => 5-phosphoribosyl-5-formamido-4-imidazole carboxamide [chloroplast] + Enzyme_GPR_144 | several | 3.5.4.10 | AT2G35040 | -
IMPCH_h_k2: IMP cyclohydrolase_k2 | Enzyme_GPR_144_complex => H2O, water [chloroplast] + Inosine 5-phosphate [chloroplast] + Enzyme_GPR_144 | several | 3.5.4.10 | AT2G35040 | -
GARFT_h_k1: GAR formyltransferase_k1 | 10-Formyltetrahydrofolate [chloroplast] + 5-Phospho-D-ribosylglycineamide [chloroplast] + Enzyme_GPR_105 => Enzyme_GPR_105_complex | several | 2.1.2.2 | AT1G31220 | -
GARFT_h_k1_rev: GAR formyltransferase_k1 | Enzyme_GPR_105_complex => 10-Formyltetrahydrofolate [chloroplast] + 5-Phospho-D-ribosylglycineamide [chloroplast] + Enzyme_GPR_105 | several | 2.1.2.2 | AT1G31220 | -
GARFT_h_k2: GAR formyltransferase_k2 | Enzyme_GPR_105_complex => 2 H+, proton [chloroplast] + 5,6,7,8-Tetrahydrofolate [chloroplast] + 5-Phospho-D-ribosyl-N-formylglycineamide [chloroplast] + Enzyme_GPR_105 | several | 2.1.2.2 | AT1G31220 | -
ATase_h_k2: ATase_k2 | Enzyme_GPR_133_complex => H+, proton [chloroplast] + Diphosphate, Pyrophosphate [chloroplast] + Glutamate [chloroplast] + 5-Phospho-beta-D-ribosylamine [chloroplast] + Enzyme_GPR_133 | several | 2.4.2.14 | ASE1 or ASE2 or ASE3 | -
PRAGlyL_h_k1: PRA-Gly ligase_k1 | ATP [chloroplast] + Glycine [chloroplast] + 5-Phospho-beta-D-ribosylamine [chloroplast] + Enzyme_GPR_92 => Enzyme_GPR_92_complex | several | 6.3.4.13 | PUR2 | -
PRAGlyL_h_k1_rev: PRA-Gly ligase_k1 | Enzyme_GPR_92_complex => ATP [chloroplast] + Glycine [chloroplast] + 5-Phospho-beta-D-ribosylamine [chloroplast] + Enzyme_GPR_92 | several | 6.3.4.13 | PUR2 | -
PRAGlyL_h_k2: PRA-Gly ligase_k2 | Enzyme_GPR_92_complex => H+, proton [chloroplast] + ADP [chloroplast] + Orthophosphate [chloroplast] + 5-Phospho-D-ribosylglycineamide [chloroplast] + Enzyme_GPR_92 | several | 6.3.4.13 | PUR2 | -

Genes: ASE1, ASE2, ASE3, PUR2, AT1G31220, PUR4, PUR5, AT2G37690, PUR7, AT4G18440, AT1G36280, AT2G35040